Cardiolipin Biosynthesis CL(18:2(9Z,12Z)/14:0/20:2(11Z,14Z)/20:2(11Z,14Z)) (PW299970)

Organism: Mus musculus
Category: Metabolic
Propagated by homology from PW218424

Summary:
Cardiolipin (CL) is an important component of the inner mitochondrial membrane where it constitutes about 20% of the total lipid composition. It is essential for the optimal function of numerous enzymes that are involved in mitochondrial energy metabolism (Wikipedia). Cardiolipin biosynthesis occurs mainly in the mitochondria, but there also exists an alternative synthesis route for CDP-diacylglycerol that takes place in the endoplasmic reticulum. This second route may supplement this pathway. All membrane-localized enzymes are coloured dark green in the image. First, dihydroxyacetone phosphate (or glycerone phosphate) from glycolysis is used by the cytosolic enzyme glycerol-3-phosphate dehydrogenase [NAD(+)] to synthesize sn-glycerol 3-phosphate. Second, the mitochondrial outer membrane enzyme glycerol-3-phosphate acyltransferase esterifies an acyl-group to the sn-1 position of sn-glycerol 3-phosphate to form 1-acyl-sn-glycerol 3-phosphate (lysophosphatidic acid or LPA). Third, the enzyme 1-acyl-sn-glycerol-3-phosphate acyltransferase converts LPA into phosphatidic acid (PA or 1,2-diacyl-sn-glycerol 3-phosphate) by esterifying an acyl-group to the sn-2 position of the glycerol backbone. PA is then transferred to the inner mitochondrial membrane to continue cardiolipin synthesis. Fourth, magnesium-dependent phosphatidate cytidylyltransferase catalyzes the conversion of PA into CDP-diacylglycerol. Fifth, CDP-diacylglycerol--glycerol-3-phosphate 3-phosphatidyltransferase synthesizes phosphatidylglycerophosphate (PGP). Sixth, phosphatidylglycerophosphatase and protein-tyrosine phosphatase dephosphorylates PGP to form phosphatidylglycerol (PG). Last, cardiolipin synthase catalyzes the synthesis of cardiolipin by transferring a phosphatidyl group from a second CDP-diacylglycerol to PG. It requires a divalent metal cation cofactor.

Reactions among these elements:
1. Dihydroxyacetone phosphate + NADH => Glycerol 3-phosphate + NAD; catalysed by Glycerol-3-phosphate dehydrogenase [NAD(+)], cytoplasmic (Gpd1)
2. Linoleoyl-CoA + Glycerol 3-phosphate => Coenzyme A + LysoPA(18:2(9Z,12Z)/0:0); catalysed by Glycerol-3-phosphate acyltransferase (Gpam), glycerol-3-phosphate acyltransferase

Proteins:
Glycerol-3-phosphate dehydrogenase [NAD(+)], cytoplasmic (Gpd1, P13707); Glycerol-3-phosphate dehydrogenase [NAD(+)], cytoplasmic (Gpd1, Q5DTS5); 1-Acyl-sn-glycerol-3-phosphate acyltransferase epsilon (Agpat5, Q9D1E8); 1-acyl-sn-glycerol-3-phosphate acyltransferase epsilon (Agpat5, Q8CGN6); Phosphatidate cytidylyltransferase 2 (Cds2, Q99L43); Phosphatidate cytidylyltransferase 2 (Cds2, Q6NSU1); CDP-diacylglycerol--glycerol-3-phosphate 3-phosphatidyltransferase, mitochondrial (Pgs1, Q8BHF7); CDP-diacylglycerol--glycerol-3-phosphate 3-phosphatidyltransferase, mitochondrial (Pgs1, Q8R4R7); Phosphatidylglycerophosphatase and protein-tyrosine phosphatase 1 (Ptpmt1, Q66GT5); Phosphatidylglycerophosphatase and protein-tyrosine phosphatase 1 (Ptpmt1, Q9D622); Glycerol-3-phosphate acyltransferase; Cardiolipin synthase

Genes in the diagram:
Gpam, Crls1

Metabolites:
Coenzyme A; Cytidine monophosphate; Cytidine triphosphate; Dihydroxyacetone phosphate; Glycerol 3-phosphate; Hydrogen Ion; Linoleoyl-CoA; LysoPA(18:2(9Z,12Z)/0:0); NAD; NADH; PA(18:2(9Z,12Z)/14:0); PG(16:0/16:0); Phosphate; Pyrophosphate; Tetradecanoyl-CoA ; Water